A KEGG organism pathway
Organism: Mannheimia varigena USDA-ARS-USMARC-1296 (Prokaryotes > Bacteria > other Gammaproteobacteria > Mannheimia)
Genes are placed on KEGG's reference pathway by orthology. The organism may not use every step.

[Reactions]
UDP-N-acetyl-D-glucosamine + di-trans,poly-cis-Undecaprenyl phosphate => N-Acetyl-alpha-D-glucosaminyl-diphospho-ditrans,octacis-undecaprenol. UDP-N-acetyl-D-glucosamine + di-trans,poly-cis-Undecaprenyl phosphate <=> N-Acetyl-alpha-D-glucosaminyl-diphospho-ditrans,octacis-undecaprenol + UMP (R12859, EC 2.7.8.33). Catalysed by UDP-GlcNAc:undecaprenyl-phosphate/decaprenyl-phosphate GlcNAc-1-phosphate transferase: X808_19440.

This pathway is Teichoic acid biosynthesis - Mannheimia varigena USDA-ARS-USMARC-1296.
KEGG pathway mvi00552
Class: Metabolism > Glycan biosynthesis and metabolism
